Reactions with no subsystem in Thermosynechococcus vestitus BP-1 (part 1 of 2)
Subsystem of KBase model GCF_000011345.1, a genome-scale metabolic model of Thermosynechococcus vestitus BP-1. It holds 196 reactions and 151 genes.

reaction | equation | compartment | EC | gene rule | PMID
rxn05250_c0: FACOAL160(ISO) | ATP + CoA + fa6 => PPi + AMP + fa6coa | cytosol | 6.2.1.3 | tll1301 | -
rxn10219_c0: isohexadecanoyl-1-acylglycerol-3-phosphate O-acyltransferase | fa6coa + 1-isohexadecanoyl-sn-glycerol 3-phosphate => CoA + H+ + 1,2-diisohexadecanoyl-sn-glycerol 3-phosphate | cytosol | 2.3.1.51 | tlr0042 | -
rxn10225_c0: isohexadecanoyl-phosphatidate cytidylyltransferase | CTP + 1,2-diisohexadecanoyl-sn-glycerol 3-phosphate <=> PPi + H+ + CDP-1,2-diisohexadecanoylglycerol | cytosol | 2.7.7.41 | tll2108 | -
rxn10264_c0: isohexadecanoyl-CDPdiacylglycerol:sn-glycerol-3-phosphate 3-phosphatidyltransferase | Glycerol-3-phosphate + CDP-1,2-diisohexadecanoylglycerol <=> CMP + Diisohexadecanoylphosphatidylglycerophosphate | cytosol | 2.7.8.5 | tll1275 | -
rxn10258_c0: isohexadecanoyl-Diacylglycerol kinase | ATP + 1,2-Diisohexadecanoyl-sn-glycerol <=> ADP + 1,2-diisohexadecanoyl-sn-glycerol 3-phosphate | cytosol | 2.7.1.107 | tlr1586 | -
rxn10210_c0: isohexadecanoyl-glycerol-3-phosphate O-acyltransferase | Glycerol-3-phosphate + fa6coa => CoA + 1-isohexadecanoyl-sn-glycerol 3-phosphate | cytosol | 2.3.1.15 | tll1107 and tlr0844 | -
rxn05456_c0: 14-methyl-pentadecanoyl-ACP:[acyl-carrier-protein] transferase | CoA + 2 H+ + 14-methyl-pentadecanoyl-ACP <=> fa6coa + ACP | cytosol | 2.3.1.0 | tlr0041 | -
rxn05457_c0: [Acyl-carrier-protein] acetyltransferase | CoA + Myristoyl-ACP <=> Myristoyl-CoA + ACP | cytosol | - | tlr0041 | -
rxn10203_c0: myristoyl-glycerol-3-phosphate O-acyltransferase | Glycerol-3-phosphate + Myristoyl-CoA => CoA + 1-tetradecanoyl-sn-glycerol 3-phosphate | cytosol | 2.3.1.15 | tll1107 and tlr0844 | -
rxn10212_c0: myristoyl-1-acylglycerol-3-phosphate O-acyltransferase | H+ + Myristoyl-CoA + 1-tetradecanoyl-sn-glycerol 3-phosphate => CoA + 1,2-ditetradecanoyl-sn-glycerol 3-phosphate | cytosol | 2.3.1.51 | tlr0042 | -
rxn05459_c0: stearyl-ACP:[acyl-carrier-protein] transferase | CoA + H+ + Octodecanoyl-ACP <=> strcoa + ACP | cytosol | 2.3.1.3 | tlr0041 | -
rxn10213_c0: stearoyl-1-acylglycerol-3-phosphate O-acyltransferase | H+ + strcoa + 1-octadecanoyl-sn-glycerol 3-phosphate => CoA + 1,2-dioctadecanoyl-sn-glycerol 3-phosphate | cytosol | 2.3.1.51 | tlr0042 | -
rxn05453_c0: 13-methyl-tetra-decanoyl-ACP:[acyl-carrier-protein] transferase | CoA + 2 H+ + 13-methyl-tetra-decanoyl-ACP <=> fa3coa + ACP | cytosol | 2.3.1.0 | tlr0041 | -
rxn10208_c0: isopentadecanoyl-glycerol-3-phosphate O-acyltransferase | Glycerol-3-phosphate + fa3coa => CoA + 1-isopentadecanoyl-sn-glycerol 3-phosphate | cytosol | 2.3.1.15 | tll1107 and tlr0844 | -
rxn10217_c0: isopentadecanoyl-1-acylglycerol-3-phosphate O-acyltransferase | fa3coa + 1-isopentadecanoyl-sn-glycerol 3-phosphate => CoA + H+ + 1,2-diisopentadecanoyl-sn-glycerol 3-phosphate | cytosol | 2.3.1.51 | tlr0042 | -
rxn10256_c0: isopentadecanoyl-Diacylglycerol kinase | ATP + 1,2-Diisopentadecanoyl-sn-glycerol <=> ADP + 1,2-diisopentadecanoyl-sn-glycerol 3-phosphate | cytosol | 2.7.1.107 | tlr1586 | -
rxn10223_c0: isopentadecanoyl-phosphatidate cytidylyltransferase | CTP + 1,2-diisopentadecanoyl-sn-glycerol 3-phosphate <=> PPi + H+ + CDP-1,2-diisopentadecanoylglycerol | cytosol | 2.7.7.41 | tll2108 | -
rxn10262_c0: isopentadecanoyl-CDPdiacylglycerol:sn-glycerol-3-phosphate 3-phosphatidyltransferase | Glycerol-3-phosphate + CDP-1,2-diisopentadecanoylglycerol <=> CMP + Diisopentadecanoylphosphatidylglycerophosphate | cytosol | 2.7.8.5 | tll1275 | -
rxn05358_c0: 2-methylbutanoyl-CoA:[acyl-carrier-protein] transferase | 2-Methylbutyryl-CoA + ACP <=> CoA + H+ + 2-methylbutyryl-ACP | cytosol | 2.3.1.0 | tlr0041 | -
rxn05359_c0: 4-methyl-3-oxo-hexanoyl-ACP:malonyl-[acyl-carrier-protein] C-acyltransferase (decarboxylating) | Malonyl-acyl-carrierprotein- + 2-methylbutyryl-ACP => CO2 + ACP + 4-methyl-3-oxo-hexanoyl-ACP | cytosol | 2.3.1.0 | tlr0845 and tlr0622 and tll1871 | -
rxn05408_c0: 2-methylpropionyl-CoA:[acyl-carrier-protein] transferase | Isobutyryl-CoA + ACP <=> CoA + H+ + isobutyryl-ACP | cytosol | 2.3.1.0 | tlr0041 | -
rxn05409_c0: 2-methylpropionyl-ACP:malonyl-[acyl-carrier-protein] C-acyltransferase (decarboxylating) | Malonyl-acyl-carrierprotein- + isobutyryl-ACP => CO2 + ACP + 4-methyl-3-oxo-pentanoyl-ACP | cytosol | 2.3.1.0 | tlr0845 and tlr0622 and tll1871 | -
rxn05452_c0: 14-methyl-hexa-decanoyl-ACP:[acyl-carrier-protein] transferase | CoA + 2 H+ + 14-methyl-hexa-decanoyl-ACP <=> fa12coa + ACP | cytosol | 2.3.1.0 | tlr0041 | -
rxn10215_c0: anteisoheptadecanoyl-1-acylglycerol-3-phosphate O-acyltransferase | fa12coa + 1-anteisoheptadecanoyl-sn-glycerol 3-phosphate => CoA + H+ + 1,2-dianteisoheptadecanoyl-sn-glycerol 3-phosphate | cytosol | 2.3.1.51 | tlr0042 | -
rxn10254_c0: anteisoheptadecanoyl-Diacylglycerol kinase | ATP + 1,2-Dianteisoheptadecanoyl-sn-glycerol <=> ADP + 1,2-dianteisoheptadecanoyl-sn-glycerol 3-phosphate | cytosol | 2.7.1.107 | tlr1586 | -
rxn10221_c0: anteisoheptadecanoyl-phosphatidate cytidylyltransferase | CTP + 1,2-dianteisoheptadecanoyl-sn-glycerol 3-phosphate <=> PPi + H+ + CDP-1,2-dianteisoheptadecanoylglycerol | cytosol | 2.7.7.41 | tll2108 | -
rxn10260_c0: anteisoheptadecanoyl-CDPdiacylglycerol:sn-glycerol-3-phosphate 3-phosphatidyltransferase | Glycerol-3-phosphate + CDP-1,2-dianteisoheptadecanoylglycerol <=> CMP + Dianteisoheptadecanoylphosphatidylglycerophosphate | cytosol | 2.7.8.5 | tll1275 | -
rxn10266_c0: anteisoheptadecanoyl-Phosphatidylglycerophosphate phosphohydrolase | H2O + Dianteisoheptadecanoylphosphatidylglycerophosphate => Phosphate + H+ + Dianteisoheptadecanoylphosphatidylglycerol | cytosol | 3.1.3.27 | - | -
rxn10338_c0: anteisoheptadecanoyl-cardiolipin synthase | 2 Dianteisoheptadecanoylphosphatidylglycerol => Glycerol + Anteisoheptadecanoylcardiolipin (B. subtilis) | cytosol | - | - | -
bio1_biomass: GramNegativeBiomass auto biomass | 35.5403 H2O + 40.1102 ATP + 0.00309647 NAD + 0.00309647 NADP + 0.00309647 CoA + 0.00309647 FAD + 0.00309647 Pyridoxal phosphate + 0.00309647 S-Adenosyl-L-methionine + 0.219088 L-Glutamate + 0.00309647 Heme + 0.00309647 Mn2+ + 0.50987 Glycine + 0.00309647 Zn2+ + 0.427934 L-Alanine + 0.135407 GTP + 0.285438 L-Lysine + 0.200831 L-Aspartate + 0.00309647 GSH + 0.00309647 Sulfate + 0.246697 L-Arginine + 0.0841036 CTP + 0.219088 L-Glutamine + 0.179456 L-Serine + 0.00309647 TPP + 0.00309647 Cu2+ + 0.127801 L-Methionine + 0.0908319 UTP + 0.00309647 Ca2+ + 0.0472019 L-Tryptophan + 0.154519 L-Phenylalanine + 0.120677 L-Tyrosine + 0.0761465 L-Cysteine + 0.00309647 Tetrahydrofolate + 0.00309647 Cl- + 0.375389 L-Leucine + 0.0147705 dATP + 0.00309647 Putrescine + 0.0792636 L-Histidine + 0.184355 L-Proline + 0.200831 L-Asparagine + 0.00309647 Co2+ + 0.352233 L-Valine + 0.211073 L-Threonine + 0.00309647 Calomide + 0.00309647 10-Formyltetrahydrofolate + 0.00309647 K+ + 0.00309647 Riboflavin + 0.0172696 dGTP + 0.00309647 Mg + 0.00309647 Spermidine + 0.241799 L-Isoleucine + 0.00309647 5-Methyltetrahydrofolate + 0.0172696 dCTP + 0.0147705 TTP + 0.00309647 Siroheme + 0.0250106 Bactoprenyl diphosphate + 0.00309647 Fe2+ + 0.00309647 fe3 + 0.00309647 ACP + 0.00309647 2-Demethylmenaquinone 8 + 0.0250106 core oligosaccharide lipid A + 0.00309647 Menaquinone 8 + 0.010648 phosphatidylethanolamine dioctadecanoyl + 0.010648 Phosphatidylglycerol dioctadecanoyl + 0.00309647 Ubiquinone-8 + 0.0250106 Peptidoglycan polymer (n subunits) + 0.010648 Diisoheptadecanoylphosphatidylethanolamine + 0.010648 Dianteisoheptadecanoylphosphatidylethanolamine + 0.010648 Diisoheptadecanoylphosphatidylglycerol + 0.010648 Dianteisoheptadecanoylphosphatidylglycerol + 0.010648 Stearoylcardiolipin (B. subtilis) + 0.010648 Isoheptadecanoylcardiolipin (B. subtilis) + 0.010648 Anteisoheptadecanoylcardiolipin (B. subtilis) + Protein biosynthesis + DNA replication + RNA transcription => 40 ADP + 39.9969 Phosphate + 0.484598 PPi + 40 H+ + 0.00309647 Dimethylbenzimidazole + 0.00309647 Cobinamide + Biomass + 0.00309647 apo-ACP + 0.0250106 Peptidoglycan polymer (n-1 subunits) | cytosol | - | - | -
rxn10199_c0: Peptidoglycan subunit synthesis | Undecaprenyl-diphospho-N-acetylmuramoyl--N-acetylglucosamine-L-ala-D-glu-meso-2-6-diaminopimeloyl-D-ala-D-ala + Peptidoglycan polymer (n-1 subunits) <=> Bactoprenyl diphosphate + Peptidoglycan polymer (n subunits) | cytosol | - | tll0049 and tlr1491 | -
rxn10227_c0: anteisoheptadecanoyl-CDPdiacylglycerol-serine O-phosphatidyltransferase | L-Serine + CDP-1,2-dianteisoheptadecanoylglycerol => CMP + 2 H+ + Dianteisoheptadecanoylphosphatidylserine | cytosol | 2.7.8.8 | - | -
rxn10233_c0: anteisoheptadecanoyl-phosphatidylserine decarboxylase | 2 H+ + Dianteisoheptadecanoylphosphatidylserine => CO2 + Dianteisoheptadecanoylphosphatidylethanolamine | cytosol | 4.1.1.65 | - | -
rxn10206_c0: anteisoheptadecanoyl-glycerol-3-phosphate O-acyltransferase | Glycerol-3-phosphate + fa12coa => CoA + 1-anteisoheptadecanoyl-sn-glycerol 3-phosphate | cytosol | 2.3.1.15 | tll1107 and tlr0844 | -
rxn05451_c0: 12-methyl-tetra-decanoyl-ACP:[acyl-carrier-protein] transferase | CoA + 2 H+ + 12-methyl-tetra-decanoyl-ACP <=> fa4coa + ACP | cytosol | 2.3.1.0 | tlr0041 | -
rxn10209_c0: anteisopentadecanoyl-glycerol-3-phosphate O-acyltransferase | Glycerol-3-phosphate + fa4coa => CoA + 1-anteisopentadecanoyl-sn-glycerol 3-phosphate | cytosol | 2.3.1.15 | tll1107 and tlr0844 | -
rxn10218_c0: anteisopentadecanoyl-1-acylglycerol-3-phosphate O-acyltransferase | fa4coa + 1-anteisopentadecanoyl-sn-glycerol 3-phosphate => CoA + H+ + 1,2-dianteisopentadecanoyl-sn-glycerol 3-phosphate | cytosol | 2.3.1.51 | tlr0042 | -
rxn10224_c0: anteisopentadecanoyl-phosphatidate cytidylyltransferase | CTP + 1,2-dianteisopentadecanoyl-sn-glycerol 3-phosphate <=> PPi + H+ + CDP-1,2-dianteisopentadecanoylglycerol | cytosol | 2.7.7.41 | tll2108 | -
rxn10263_c0: anteisopentadecanoyl-CDPdiacylglycerol:sn-glycerol-3-phosphate 3-phosphatidyltransferase | Glycerol-3-phosphate + CDP-1,2-dianteisopentadecanoylglycerol <=> CMP + Dianteisopentadecanoylphosphatidylglycerophosphate | cytosol | 2.7.8.5 | tll1275 | -
rxn10257_c0: anteisopentadecanoyl-Diacylglycerol kinase | ATP + 1,2-Dianteisopentadecanoyl-sn-glycerol <=> ADP + 1,2-dianteisopentadecanoyl-sn-glycerol 3-phosphate | cytosol | 2.7.1.107 | tlr1586 | -
rxn05455_c0: 12-methyl-tridecanoyl-ACP:[acyl-carrier-protein] transferase | CoA + 2 H+ + 12-methyl-tridecanoyl-ACP <=> fa1coa + ACP | cytosol | 2.3.1.0 | tlr0041 | -
rxn10216_c0: isotetradecanoyl-1-acylglycerol-3-phosphate O-acyltransferase | fa1coa + 1-isotetradecanoyl-sn-glycerol 3-phosphate => CoA + H+ + 1,2-diisotetradecanoyl-sn-glycerol 3-phosphate | cytosol | 2.3.1.51 | tlr0042 | -
rxn10222_c0: isotetradecanoyl-phosphatidate cytidylyltransferase | CTP + 1,2-diisotetradecanoyl-sn-glycerol 3-phosphate <=> PPi + H+ + CDP-1,2-diisotetradecanoylglycerol | cytosol | 2.7.7.41 | tll2108 | -
rxn10261_c0: isotetradecanoyl-CDPdiacylglycerol:sn-glycerol-3-phosphate 3-phosphatidyltransferase | Glycerol-3-phosphate + CDP-1,2-diisotetradecanoylglycerol <=> CMP + Diisotetradecanoylphosphatidylglycerophosphate | cytosol | 2.7.8.5 | tll1275 | -
rxn10255_c0: isotetradecanoyl-Diacylglycerol kinase | ATP + 1,2-Diisotetradecanoyl-sn-glycerol <=> ADP + 1,2-diisotetradecanoyl-sn-glycerol 3-phosphate | cytosol | 2.7.1.107 | tlr1586 | -
rxn10207_c0: isotetradecanoyl-glycerol-3-phosphate O-acyltransferase | Glycerol-3-phosphate + fa1coa => CoA + 1-isotetradecanoyl-sn-glycerol 3-phosphate | cytosol | 2.3.1.15 | tll1107 and tlr0844 | -
rxn05454_c0: 15-methyl-hexa-decanoyl-ACP:[acyl-carrier-protein] transferase | CoA + 2 H+ + 15-methyl-hexa-decanoyl-ACP <=> fa11coa + ACP | cytosol | 2.3.1.0 | tlr0041 | -
rxn10205_c0: isoheptadecanoyl-glycerol-3-phosphate O-acyltransferase | Glycerol-3-phosphate + fa11coa => CoA + 1-isoheptadecanoyl-sn-glycerol 3-phosphate | cytosol | 2.3.1.15 | tll1107 and tlr0844 | -
rxn10214_c0: isoheptadecanoyl-1-acylglycerol-3-phosphate O-acyltransferase | fa11coa + 1-isoheptadecanoyl-sn-glycerol 3-phosphate => CoA + H+ + 1,2-diisoheptadecanoyl-sn-glycerol 3-phosphate | cytosol | 2.3.1.51 | tlr0042 | -
rxn10253_c0: isoheptadecanoyl-Diacylglycerol kinase | ATP + 1,2-Diisoheptadecanoyl-sn-glycerol <=> ADP + 1,2-diisoheptadecanoyl-sn-glycerol 3-phosphate | cytosol | 2.7.1.107 | tlr1586 | -
rxn10220_c0: isoheptadecanoyl-phosphatidate cytidylyltransferase | CTP + 1,2-diisoheptadecanoyl-sn-glycerol 3-phosphate <=> PPi + H+ + CDP-1,2-diisoheptadecanoylglycerol | cytosol | 2.7.7.41 | tll2108 | -
rxn10259_c0: isoheptadecanoyl-CDPdiacylglycerol:sn-glycerol-3-phosphate 3-phosphatidyltransferase | Glycerol-3-phosphate + CDP-1,2-diisoheptadecanoylglycerol <=> CMP + Diisoheptadecanoylphosphatidylglycerophosphate | cytosol | 2.7.8.5 | tll1275 | -
rxn10265_c0: isoheptadecanoyl-Phosphatidylglycerophosphate phosphohydrolase | H2O + Diisoheptadecanoylphosphatidylglycerophosphate => Phosphate + H+ + Diisoheptadecanoylphosphatidylglycerol | cytosol | 3.1.3.27 | - | -
rxn10337_c0: isoheptadecanoyl-cardiolipin synthase | 2 Diisoheptadecanoylphosphatidylglycerol => Glycerol + Isoheptadecanoylcardiolipin (B. subtilis) | cytosol | - | - | -
rxn10226_c0: isoheptadecanoyl-CDPdiacylglycerol-serine O-phosphatidyltransferase | L-Serine + CDP-1,2-diisoheptadecanoylglycerol => CMP + 2 H+ + Diisoheptadecanoylphosphatidylserine | cytosol | 2.7.8.8 | - | -
rxn10232_c0: isoheptadecanoyl-phosphatidylserine decarboxylase | 2 H+ + Diisoheptadecanoylphosphatidylserine => CO2 + Diisoheptadecanoylphosphatidylethanolamine | cytosol | 4.1.1.65 | - | -
rxn05383_c0: 3-methylbutanoyl-CoA:[acyl-carrier-protein] transferase | Isovaleryl-CoA + ACP <=> CoA + H+ + isovaleryl-ACP | cytosol | 2.3.1.0 | tlr0041 | -
rxn05384_c0: 3-methylbutanoyl-ACP:malonyl-[acyl-carrier-protein] C-acyltransferase (decarboxylating) | Malonyl-acyl-carrierprotein- + isovaleryl-ACP => CO2 + ACP + 5-methyl-3-oxo-hexanoyl-ACP | cytosol | 2.3.1.0 | tlr0845 and tlr0622 and tll1871 | -
rxn05385_c0: 5-methyl-3-oxo-hexanoyl-ACP:NADP+ oxidoreductase | NADPH + H+ + 5-methyl-3-oxo-hexanoyl-ACP <=> NADP + 5-methyl-3-hydroxy-hexanoyl-ACP | cytosol | 1.1.1.0 | tlr1502 | -
rxn05386_c0: 5-methyl-3-hydroxy-hexanoyl-ACP hydro-lyase | 5-methyl-3-hydroxy-hexanoyl-ACP => H2O + 5-methyl-trans-hex-2-enoyl-ACP | cytosol | 4.2.1.0 | - | -
rxn05439_c0: 5-methyl-trans-hex-2-enoyl-ACP:NAD+ oxidoreductase (A-specific) | NADH + H+ + 5-methyl-trans-hex-2-enoyl-ACP => NAD + 5-methyl-hexanoyl-ACP | cytosol | 1.3.1.0 | tll1693 | -
rxn05388_c0: 5-methyl-hexanoyl-ACP:malonyl-[acyl-carrier-protein] C-acyltransferase (decarboxylating) | Malonyl-acyl-carrierprotein- + 5-methyl-hexanoyl-ACP => CO2 + ACP + 7-methyl-3-oxo-octanoyl-ACP | cytosol | 2.3.1.0 | tlr0845 and tlr0622 and tll1871 | -
rxn05389_c0: 7-methyl-3-oxo-octanoyl-ACP:NADP+ oxidoreductase | NADPH + H+ + 7-methyl-3-oxo-octanoyl-ACP <=> NADP + 7-methyl-3-hydroxy-octanoyl-ACP | cytosol | 1.1.1.0 | tlr1502 | -
rxn05390_c0: 7-methyl-3-hydroxy-octanoyl-ACP hydro-lyase | 7-methyl-3-hydroxy-octanoyl-ACP => H2O + 7-methyl-trans-oct-2-enoyl-ACP | cytosol | 4.2.1.0 | - | -
rxn05440_c0: 7-methyl-trans-oct-2-enoyl-ACP:NAD+ oxidoreductase (A-specific) | NADH + H+ + 7-methyl-trans-oct-2-enoyl-ACP => NAD + 7-methyl-octanoyl-ACP | cytosol | 1.3.1.0 | tll1693 | -
rxn05392_c0: 7-methyl-octanoyl-ACP:malonyl-[acyl-carrier-protein] C-acyltransferase (decarboxylating) | Malonyl-acyl-carrierprotein- + 7-methyl-octanoyl-ACP => CO2 + ACP + 9-methyl-3-oxo-decanoyl-ACP | cytosol | 2.3.1.0 | tlr0845 and tlr0622 and tll1871 | -
rxn05393_c0: 9-methyl-3-oxo-decanoyl-ACP:NADP+ oxidoreductase | NADPH + H+ + 9-methyl-3-oxo-decanoyl-ACP <=> NADP + 9-methyl-3-hydroxy-decanoyl-ACP | cytosol | 1.1.1.0 | tlr1502 | -
rxn05394_c0: 9-methyl-3-hydroxy-decanoyl-ACP hydro-lyase | 9-methyl-3-hydroxy-decanoyl-ACP => H2O + 9-methyl-trans-dec-2-enoyl-ACP | cytosol | 4.2.1.0 | - | -
rxn05441_c0: 9-methyl-trans-dec-2-enoyl-ACP:NAD+ oxidoreductase (A-specific) | NADH + H+ + 9-methyl-trans-dec-2-enoyl-ACP => NAD + 9-methyl-decanoyl-ACP | cytosol | 1.3.1.0 | tll1693 | -
rxn05396_c0: 9-methyl-decanoyl-ACP:malonyl-[acyl-carrier-protein] C-acyltransferase (decarboxylating) | Malonyl-acyl-carrierprotein- + 9-methyl-decanoyl-ACP => CO2 + ACP + 11-methyl-3-oxo-dodecanoyl-ACP | cytosol | 2.3.1.0 | tlr0845 and tlr0622 and tll1871 | -
rxn05397_c0: 11-methyl-3-oxo-dodecanoyl-ACP:NADP+ oxidoreductase | NADPH + H+ + 11-methyl-3-oxo-dodecanoyl-ACP <=> NADP + 11-methyl-3-hydroxy-dodecanoyl-ACP | cytosol | 1.1.1.0 | tlr1502 | -
rxn05398_c0: 11-methyl-3-hydroxy-dodecanoyl-ACP hydro-lyase | 11-methyl-3-hydroxy-dodecanoyl-ACP => H2O + 11-methyl-trans-dodec-2-enoyl-ACP | cytosol | 4.2.1.0 | - | -
rxn05442_c0: 11-methyl-trans-dodec-2-enoyl-ACP:NAD+ oxidoreductase (A-specific) | NADH + H+ + 11-methyl-trans-dodec-2-enoyl-ACP => NAD + 11-methyl-dodecanoyl-ACP | cytosol | 1.3.1.0 | tll1693 | -
rxn05400_c0: 11-methyl-dodecanoyl-ACP:malonyl-[acyl-carrier-protein] C-acyltransferase (decarboxylating) | Malonyl-acyl-carrierprotein- + 11-methyl-dodecanoyl-ACP => CO2 + ACP + 13-methyl-3-oxo-tetra-decanoyl-ACP | cytosol | 2.3.1.0 | tlr0845 and tlr0622 and tll1871 | -
rxn05401_c0: 13-methyl-3-oxo-tetra-decanoyl-ACP:NADP+ oxidoreductase | NADPH + H+ + 13-methyl-3-oxo-tetra-decanoyl-ACP <=> NADP + 13-methyl-3-hydroxy-tetra-decanoyl-ACP | cytosol | 1.1.1.0 | tlr1502 | -
rxn05402_c0: 13-methyl-3-hydroxy-tetra-decanoyl-ACP hydro-lyase | 13-methyl-3-hydroxy-tetra-decanoyl-ACP => H2O + 13-methyl-trans-tetra-dec-2-enoyl-ACP | cytosol | 4.2.1.0 | - | -
rxn05443_c0: 13-methyl-trans-tetra-dec-2-enoyl-ACP:NAD+ oxidoreductase (A-specific) | NADH + H+ + 13-methyl-trans-tetra-dec-2-enoyl-ACP => NAD + 13-methyl-tetra-decanoyl-ACP | cytosol | 1.3.1.0 | tll1693 | -
rxn05404_c0: 13-methyl-tetra-decanoyl-ACP:malonyl-[acyl-carrier-protein] C-acyltransferase (decarboxylating) | Malonyl-acyl-carrierprotein- + 13-methyl-tetra-decanoyl-ACP => CO2 + ACP + 15-methyl-3-oxo-hexa-decanoyl-ACP | cytosol | 2.3.1.0 | tlr0845 and tlr0622 and tll1871 | -
rxn05405_c0: 15-methyl-3-oxo-hexa-decanoyl-ACP:NADP+ oxidoreductase | NADPH + H+ + 15-methyl-3-oxo-hexa-decanoyl-ACP <=> NADP + 15-methyl-3-hydroxy-hexa-decanoyl-ACP | cytosol | 1.1.1.0 | tlr1502 | -
rxn05406_c0: 15-methyl-3-hydroxy-hexa-decanoyl-ACP hydro-lyase | 15-methyl-3-hydroxy-hexa-decanoyl-ACP => H2O + 15-methyl-trans-hexa-dec-2-enoyl-ACP | cytosol | 4.2.1.0 | - | -
rxn05444_c0: 15-methyl-trans-hexa-dec-2-enoyl-ACP:NAD+ oxidoreductase (A-specific) | NADH + H+ + 15-methyl-trans-hexa-dec-2-enoyl-ACP => NAD + 15-methyl-hexa-decanoyl-ACP | cytosol | 1.3.1.0 | tll1693 | -
rxn05410_c0: 4-methyl-3-oxo-pentanoyl-ACP:NADP+ oxidoreductase | NADPH + H+ + 4-methyl-3-oxo-pentanoyl-ACP <=> NADP + 4-methyl-3-hydroxy-pentanoyl-ACP | cytosol | 1.1.1.0 | tlr1502 | -
rxn05360_c0: 4-methyl-3-oxo-hexanoyl-ACP:NADP+ oxidoreductase | NADPH + H+ + 4-methyl-3-oxo-hexanoyl-ACP <=> NADP + 4-methyl-3-hydroxy-hexanoyl-ACP | cytosol | 1.1.1.0 | tlr1502 | -
rxn05361_c0: 4-methyl-3-hydroxy-hexanoyl-ACP hydro-lyase | 4-methyl-3-hydroxy-hexanoyl-ACP => H2O + 4-methyl-trans-hex-2-enoyl-ACP | cytosol | 4.2.1.0 | - | -
rxn05433_c0: 4-methyl-trans-hex-2-enoyl-ACP:NAD+ oxidoreductase (A-specific) | NADH + H+ + 4-methyl-trans-hex-2-enoyl-ACP => NAD + 4-methyl-hexanoyl-ACP | cytosol | 1.3.1.0 | tll1693 | -
rxn05363_c0: 4-methyl-hexanoyl-ACP:malonyl-[acyl-carrier-protein] C-acyltransferase (decarboxylating) | Malonyl-acyl-carrierprotein- + 4-methyl-hexanoyl-ACP => CO2 + ACP + 6-methyl-3-oxo-octanoyl-ACP | cytosol | 2.3.1.0 | tlr0845 and tlr0622 and tll1871 | -
rxn05364_c0: 6-methyl-3-oxo-octanoyl-ACP:NADP+ oxidoreductase | NADPH + H+ + 6-methyl-3-oxo-octanoyl-ACP <=> NADP + 6-methyl-3-hydroxy-octanoyl-ACP | cytosol | 1.1.1.0 | tlr1502 | -
rxn05365_c0: 6-methyl-3-hydroxy-octanoyl-ACP hydro-lyase | 6-methyl-3-hydroxy-octanoyl-ACP => H2O + 6-methyl-trans-oct-2-enoyl-ACP | cytosol | 4.2.1.0 | - | -
rxn05434_c0: 6-methyl-trans-oct-2-enoyl-ACP:NAD+ oxidoreductase (A-specific) | NADH + H+ + 6-methyl-trans-oct-2-enoyl-ACP => NAD + 6-methyl-octanoyl-ACP | cytosol | 1.3.1.0 | tll1693 | -
rxn05367_c0: 6-methyl-octanoyl-ACP:malonyl-[acyl-carrier-protein] C-acyltransferase (decarboxylating) | Malonyl-acyl-carrierprotein- + 6-methyl-octanoyl-ACP => CO2 + ACP + 8-methyl-3-oxo-decanoyl-ACP | cytosol | 2.3.1.0 | tlr0845 and tlr0622 and tll1871 | -